One subsystem of AGORA2 Citrobacter amalonaticus Y19, a genome-scale metabolic model of Citrobacter amalonaticus Y19, version 2.01: 132 reactions and 20 genes (part 1 of 2).

1. 3-oxoacyl-[acyl-carrier-protein] synthase (n-C12:1), EC 2.3.1.41
   cis-dec-3-enoyl-[acyl-carrier protein] (n-C10:1) + H+ + Malonyl-[acyl-carrier protein] -> 3-oxo-cis-dodec-5-enoyl-[acyl-carrier protein] + acyl carrier protein + CO2  (cytosol)

2. acyl-[acyl-carrier-protein] synthetase  (n-C12:0), EC 6.2.1.20
   acyl carrier protein + ATP + laurate -> AMP + Dodecanoyl-ACP (n-C12:0ACP) + Diphosphate  (cytosol)
   MetaNetX MNXR54932

3. 3-oxoacyl-[acyl-carrier-protein] synthase (n-C14:0), EC 2.3.1.41
   Dodecanoyl-ACP (n-C12:0ACP) + H+ + Malonyl-[acyl-carrier protein] -> 3-Oxotetradecanoyl-[acyl-carrier protein] + acyl carrier protein + CO2  (cytosol)
   Genes: ((g.240294.CDS.2339 or g.240294.CDS.4368) and g.240294.CDS.2851) or g.240294.CDS.2641
   MetaNetX MNXR81382

4. 3-oxoacyl-[acyl-carrier-protein] reductase (n-C14:0), EC 1.1.1.100
   3-Oxotetradecanoyl-[acyl-carrier protein] + H+ + NADPH <-> (R)-3-Hydroxytetradecanoyl-[acyl-carrier protein] + NADP+  (cytosol)
   Genes: g.240294.CDS.4533 or g.240294.CDS.1529 or g.240294.CDS.12 or g.240294.CDS.2856 or g.240294.CDS.4025 or g.240294.CDS.1577 or g.240294.CDS.4313 or g.240294.CDS.998 or g.240294.CDS.2096 or g.240294.CDS.2718 or g.240294.CDS.2453
   MetaNetX MNXR68185

5. 3-hydroxyacyl-[acyl-carrier-protein] dehydratase (n-C14:0), EC 4.2.1.59
   (R)-3-Hydroxytetradecanoyl-[acyl-carrier protein] -> H2O + trans-Tetradec-2-enoyl-[acyl-carrier protein]  (cytosol)
   MetaNetX MNXR68170

6. enoyl-[acyl-carrier-protein] reductase (NADH) (n-C14:0), EC 1.3.1.9
   H+ + NADH + trans-Tetradec-2-enoyl-[acyl-carrier protein] -> Myristoyl-ACP (n-C14:0ACP) + NAD+  (cytosol)
   Genes: g.240294.CDS.3011
   MetaNetX MNXR68773

7. 3-oxoacyl-[acyl-carrier-protein] synthase (n-C16:0), EC 2.3.1.41
   H+ + Malonyl-[acyl-carrier protein] + Myristoyl-ACP (n-C14:0ACP) -> 3-Oxohexadecanoyl-[acyl-carrier protein] + acyl carrier protein + CO2  (cytosol)
   Genes: (g.240294.CDS.2851 and (g.240294.CDS.2339 or g.240294.CDS.4368)) or g.240294.CDS.2641
   MetaNetX MNXR81383

8. 3-oxoacyl-[acyl-carrier-protein] reductase (n-C16:0), EC 1.1.1.100
   3-Oxohexadecanoyl-[acyl-carrier protein] + H+ + NADPH <-> R-3-hydroxypalmitoyl-[acyl-carrier protein] + NADP+  (cytosol)
   Genes: g.240294.CDS.12 or g.240294.CDS.2856 or g.240294.CDS.4533 or g.240294.CDS.1529 or g.240294.CDS.4313 or g.240294.CDS.2096 or g.240294.CDS.998 or g.240294.CDS.2453 or g.240294.CDS.2718 or g.240294.CDS.4025 or g.240294.CDS.1577
   MetaNetX MNXR68186

9. 3-hydroxyacyl-[acyl-carrier-protein] dehydratase (n-C16:0), EC 4.2.1.59
   R-3-hydroxypalmitoyl-[acyl-carrier protein] -> H2O + trans-Hexadec-2-enoyl-[acyl-carrier protein]  (cytosol)
   MetaNetX MNXR68172

10. enoyl-[acyl-carrier-protein] reductase (NADH) (n-C16:0), EC 1.3.1.9
   H+ + NADH + trans-Hexadec-2-enoyl-[acyl-carrier protein] -> NAD+ + Palmitoyl-ACP (n-C16:0ACP)  (cytosol)
   Genes: g.240294.CDS.3011
   MetaNetX MNXR74372

11. 3-oxoacyl-[acyl-carrier-protein] synthase (n-C18:0), EC 2.3.1.41
   H+ + Malonyl-[acyl-carrier protein] + Palmitoyl-ACP (n-C16:0ACP) -> 3-Oxooctadecanoyl-[acyl-carrier protein] + acyl carrier protein + CO2  (cytosol)
   Genes: g.240294.CDS.2851 and (g.240294.CDS.4368 or g.240294.CDS.2339)
   MetaNetX MNXR79893

12. 3-oxoacyl-[acyl-carrier-protein] reductase (n-C18:0), EC 1.1.1.100
   3-Oxooctadecanoyl-[acyl-carrier protein] + H+ + NADPH <-> (R)-3-Hydroxyoctadecanoyl-[acyl-carrier protein] + NADP+  (cytosol)
   Genes: g.240294.CDS.2856 or g.240294.CDS.12 or g.240294.CDS.1529 or g.240294.CDS.4533 or g.240294.CDS.2718 or g.240294.CDS.2453 or g.240294.CDS.998 or g.240294.CDS.4313 or g.240294.CDS.2096 or g.240294.CDS.1577 or g.240294.CDS.4025
   MetaNetX MNXR27735

13. 3-hydroxyacyl-[acyl-carrier-protein] dehydratase (n-C18:0), EC 4.2.1.59
   (R)-3-Hydroxyoctadecanoyl-[acyl-carrier protein] -> H2O + trans-octadec-2-enoyl-[acyl-carrier protein]  (cytosol)
   MetaNetX MNXR27736

14. enoyl-[acyl-carrier-protein] reductase (NADH) (n-C18:0), EC 1.3.1.9
   H+ + NADH + trans-octadec-2-enoyl-[acyl-carrier protein] -> NAD+ + Octadecanoyl-ACP (n-C18:0ACP)  (cytosol)
   Genes: g.240294.CDS.3011
   MetaNetX MNXR27738

15. 3-oxoacyl-[acyl-carrier-protein] synthase (n-C16:1), EC 2.3.1.41
   H+ + Malonyl-[acyl-carrier protein] + cis-tetradec-7-enoyl-[acyl-carrier protein] (n-C14:1) -> 3-oxo-cis-palm-9-eoyl-[acyl-carrier protein] + acyl carrier protein + CO2  (cytosol)

16. 3-oxoacyl-[acyl-carrier-protein] synthase (n-C18:1), EC 2.3.1.41
   H+ + cis-hexadec-9-enoyl-[acyl-carrier protein] (n-C16:1) + Malonyl-[acyl-carrier protein] -> 3-oxo-cis-vacc-11-enoyl-[acyl-carrier protein] + acyl carrier protein + CO2  (cytosol)

17. 2-methylpropionyl-ACPmalonyl-[acyl-carrier-protein] C-acyltransferase (decarboxylating), EC 2.3.1.41
   2-methylpropionyl-ACP,isobutyryl-ACP + H+ + Malonyl-[acyl-carrier protein] -> 4-methyl-3-oxo-pentanoyl-ACP + acyl carrier protein + CO2  (cytosol)
   Genes: g.240294.CDS.2851 and (g.240294.CDS.2339 or g.240294.CDS.4368)
   MetaNetX MNXR47568

18. 4-methyl-3-oxo-pentanoyl-ACPNADP+ oxidoreductase, EC 1.1.1.100
   4-methyl-3-oxo-pentanoyl-ACP + H+ + NADPH <-> 4-methyl-3-hydroxy-pentanoyl-ACP + NADP+  (cytosol)
   Genes: g.240294.CDS.4533 or g.240294.CDS.1529 or g.240294.CDS.12 or g.240294.CDS.2856 or g.240294.CDS.4025 or g.240294.CDS.1577 or g.240294.CDS.4313 or g.240294.CDS.998 or g.240294.CDS.2096 or g.240294.CDS.2718 or g.240294.CDS.2453
   MetaNetX MNXR27684

19. 3-methylbutanoyl-ACPmalonyl-[acyl-carrier-protein] C-acyltransferase (decarboxylating), EC 2.3.1.41
   3-methylbutanoyl-ACP,isovaleryl-ACP + H+ + Malonyl-[acyl-carrier protein] -> 5-methyl-3-oxo-hexanoyl-ACP + acyl carrier protein + CO2  (cytosol)
   Genes: g.240294.CDS.2851 and (g.240294.CDS.2339 or g.240294.CDS.4368)
   MetaNetX MNXR47561

20. 5-methyl-3-oxo-hexanoyl-ACPNADP+ oxidoreductase, EC 1.1.1.100
   5-methyl-3-oxo-hexanoyl-ACP + H+ + NADPH <-> 5-methyl-3-hydroxy-hexanoyl-ACP + NADP+  (cytosol)
   Genes: g.240294.CDS.2856 or g.240294.CDS.12 or g.240294.CDS.1529 or g.240294.CDS.4533 or g.240294.CDS.2453 or g.240294.CDS.2718 or g.240294.CDS.4313 or g.240294.CDS.2096 or g.240294.CDS.998 or g.240294.CDS.1577 or g.240294.CDS.4025
   MetaNetX MNXR27659

21. 5-methyl-3-hydroxy-hexanoyl-ACP hydro-lyase, EC 4.2.1.59
   5-methyl-3-hydroxy-hexanoyl-ACP -> 5-methyl-trans-hex-2-enoyl-ACP + H2O  (cytosol)
   MetaNetX MNXR27660

22. 5-methyl-trans-hex-2-enoyl-ACPNAD+ oxidoreductase (A-specific), EC 1.3.1.9
   5-methyl-trans-hex-2-enoyl-ACP + H+ + NADH -> 5-methyl-hexanoyl-ACP + NAD+  (cytosol)
   Genes: g.240294.CDS.3011
   MetaNetX MNXR27713

23. 5-methyl-hexanoyl-ACPmalonyl-[acyl-carrier-protein] C-acyltransferase (decarboxylating), EC 2.3.1.41
   5-methyl-hexanoyl-ACP + H+ + Malonyl-[acyl-carrier protein] -> 7-methyl-3-oxo-octanoyl-ACP + acyl carrier protein + CO2  (cytosol)
   Genes: (g.240294.CDS.4368 or g.240294.CDS.2339) and g.240294.CDS.2851
   MetaNetX MNXR47562

24. 7-methyl-3-oxo-octanoyl-ACPNADP+ oxidoreductase, EC 1.1.1.100
   7-methyl-3-oxo-octanoyl-ACP + H+ + NADPH <-> 7-methyl-3-hydroxy-octanoyl-ACP + NADP+  (cytosol)
   Genes: g.240294.CDS.2718 or g.240294.CDS.2453 or g.240294.CDS.2096 or g.240294.CDS.4313 or g.240294.CDS.998 or g.240294.CDS.1577 or g.240294.CDS.4025 or g.240294.CDS.2856 or g.240294.CDS.12 or g.240294.CDS.1529 or g.240294.CDS.4533
   MetaNetX MNXR27663

25. 7-methyl-3-hydroxy-octanoyl-ACP hydro-lyase, EC 4.2.1.59
   7-methyl-3-hydroxy-octanoyl-ACP -> 7-methyl-trans-oct-2-enoyl-ACP + H2O  (cytosol)
   MetaNetX MNXR27664

26. 7-methyl-trans-oct-2-enoyl-ACPNAD+ oxidoreductase (A-specific), EC 1.3.1.9
   7-methyl-trans-oct-2-enoyl-ACP + H+ + NADH -> 7-methyl-octanoyl-ACP + NAD+  (cytosol)
   Genes: g.240294.CDS.3011
   MetaNetX MNXR27714

27. 7-methyl-octanoyl-ACPmalonyl-[acyl-carrier-protein] C-acyltransferase (decarboxylating), EC 2.3.1.41
   7-methyl-octanoyl-ACP + H+ + Malonyl-[acyl-carrier protein] -> 9-methyl-3-oxo-decanoyl-ACP + acyl carrier protein + CO2  (cytosol)
   Genes: (g.240294.CDS.4368 or g.240294.CDS.2339) and g.240294.CDS.2851
   MetaNetX MNXR47563

28. 9-methyl-3-oxo-decanoyl-ACPNADP+ oxidoreductase, EC 1.1.1.100
   9-methyl-3-oxo-decanoyl-ACP + H+ + NADPH <-> 9-methyl-3-hydroxy-decanoyl-ACP + NADP+  (cytosol)
   Genes: g.240294.CDS.4533 or g.240294.CDS.1529 or g.240294.CDS.12 or g.240294.CDS.2856 or g.240294.CDS.4025 or g.240294.CDS.1577 or g.240294.CDS.2096 or g.240294.CDS.4313 or g.240294.CDS.998 or g.240294.CDS.2718 or g.240294.CDS.2453
   MetaNetX MNXR27667

29. 9-methyl-3-hydroxy-decanoyl-ACP hydro-lyase, EC 4.2.1.59
   9-methyl-3-hydroxy-decanoyl-ACP -> 9-methyl-trans-dec-2-enoyl-ACP + H2O  (cytosol)
   MetaNetX MNXR27668

30. 9-methyl-trans-dec-2-enoyl-ACPNAD+ oxidoreductase (A-specific), EC 1.3.1.9
   9-methyl-trans-dec-2-enoyl-ACP + H+ + NADH -> 9-methyl-decanoyl-ACP + NAD+  (cytosol)
   Genes: g.240294.CDS.3011
   MetaNetX MNXR27715

31. 9-methyl-decanoyl-ACPmalonyl-[acyl-carrier-protein] C-acyltransferase (decarboxylating), EC 2.3.1.41
   9-methyl-decanoyl-ACP + H+ + Malonyl-[acyl-carrier protein] -> 11-methyl-3-oxo-dodecanoyl-ACP + acyl carrier protein + CO2  (cytosol)
   Genes: (g.240294.CDS.4368 or g.240294.CDS.2339) and g.240294.CDS.2851
   MetaNetX MNXR47564

32. 11-methyl-3-oxo-dodecanoyl-ACPNADP+ oxidoreductase, EC 1.1.1.100
   11-methyl-3-oxo-dodecanoyl-ACP + H+ + NADPH <-> 11-methyl-3-hydroxy-dodecanoyl-ACP + NADP+  (cytosol)
   Genes: g.240294.CDS.1529 or g.240294.CDS.4533 or g.240294.CDS.2856 or g.240294.CDS.12 or g.240294.CDS.1577 or g.240294.CDS.4025 or g.240294.CDS.2718 or g.240294.CDS.2453 or g.240294.CDS.4313 or g.240294.CDS.998 or g.240294.CDS.2096
   MetaNetX MNXR27671

33. 11-methyl-3-hydroxy-dodecanoyl-ACP hydro-lyase, EC 4.2.1.59
   11-methyl-3-hydroxy-dodecanoyl-ACP -> 11-methyl-trans-dodec-2-enoyl-ACP + H2O  (cytosol)
   MetaNetX MNXR27672

34. 11-methyl-trans-dodec-2-enoyl-ACPNAD+ oxidoreductase (A-specific), EC 1.3.1.9
   11-methyl-trans-dodec-2-enoyl-ACP + H+ + NADH -> 11-methyl-dodecanoyl-ACP + NAD+  (cytosol)
   Genes: g.240294.CDS.3011
   MetaNetX MNXR27716

35. 11-methyl-dodecanoyl-ACPmalonyl-[acyl-carrier-protein] C-acyltransferase (decarboxylating), EC 2.3.1.41
   11-methyl-dodecanoyl-ACP + H+ + Malonyl-[acyl-carrier protein] -> 13-methyl-3-oxo-tetra-decanoyl-ACP + acyl carrier protein + CO2  (cytosol)
   Genes: g.240294.CDS.2851 and (g.240294.CDS.4368 or g.240294.CDS.2339)
   MetaNetX MNXR47565

36. 13-methyl-3-oxo-tetra-decanoyl-ACPNADP+ oxidoreductase, EC 1.1.1.100
   13-methyl-3-oxo-tetra-decanoyl-ACP + H+ + NADPH <-> 13-methyl-3-hydroxy-tetra-decanoyl-ACP + NADP+  (cytosol)
   Genes: g.240294.CDS.4533 or g.240294.CDS.1529 or g.240294.CDS.12 or g.240294.CDS.2856 or g.240294.CDS.4025 or g.240294.CDS.1577 or g.240294.CDS.998 or g.240294.CDS.4313 or g.240294.CDS.2096 or g.240294.CDS.2453 or g.240294.CDS.2718
   MetaNetX MNXR27675

37. 13-methyl-3-hydroxy-tetra-decanoyl-ACP hydro-lyase, EC 4.2.1.59
   13-methyl-3-hydroxy-tetra-decanoyl-ACP -> 13-methyl-trans-tetra-dec-2-enoyl-ACP + H2O  (cytosol)
   MetaNetX MNXR27676

38. 13-methyl-trans-tetra-dec-2-enoyl-ACPNAD+ oxidoreductase (A-specific), EC 1.3.1.9
   13-methyl-trans-tetra-dec-2-enoyl-ACP + H+ + NADH -> 13-methyl-tetra-decanoyl-ACP + NAD+  (cytosol)
   Genes: g.240294.CDS.3011
   MetaNetX MNXR27717

39. 13-methyl-tetra-decanoyl-ACPmalonyl-[acyl-carrier-protein] C-acyltransferase (decarboxylating), EC 2.3.1.41
   13-methyl-tetra-decanoyl-ACP + H+ + Malonyl-[acyl-carrier protein] -> 15-methyl-3-oxo-hexa-decanoyl-ACP + acyl carrier protein + CO2  (cytosol)
   Genes: (g.240294.CDS.2339 or g.240294.CDS.4368) and g.240294.CDS.2851
   MetaNetX MNXR47566

40. 15-methyl-3-oxo-hexa-decanoyl-ACPNADP+ oxidoreductase, EC 1.1.1.100
   15-methyl-3-oxo-hexa-decanoyl-ACP + H+ + NADPH <-> 15-methyl-3-hydroxy-hexa-decanoyl-ACP + NADP+  (cytosol)
   Genes: g.240294.CDS.4025 or g.240294.CDS.1577 or g.240294.CDS.2096 or g.240294.CDS.4313 or g.240294.CDS.998 or g.240294.CDS.2718 or g.240294.CDS.2453 or g.240294.CDS.4533 or g.240294.CDS.1529 or g.240294.CDS.12 or g.240294.CDS.2856
   MetaNetX MNXR27679

41. 15-methyl-3-hydroxy-hexa-decanoyl-ACP hydro-lyase, EC 4.2.1.59
   15-methyl-3-hydroxy-hexa-decanoyl-ACP -> 15-methyl-trans-hexa-dec-2-enoyl-ACP + H2O  (cytosol)
   MetaNetX MNXR27680

42. 15-methyl-trans-hexa-dec-2-enoyl-ACPNAD+ oxidoreductase (A-specific), EC 1.3.1.9
   15-methyl-trans-hexa-dec-2-enoyl-ACP + H+ + NADH -> 15-methyl-hexa-decanoyl-ACP + NAD+  (cytosol)
   Genes: g.240294.CDS.3011
   MetaNetX MNXR27718

43. 4-methyl-3-oxo-hexanoyl-ACPmalonyl-[acyl-carrier-protein] C-acyltransferase (decarboxylating), EC 2.3.1.41
   2-methylbutanoyl-ACP,2-methylbutyryl-ACP + H+ + Malonyl-[acyl-carrier protein] -> 4-methyl-3-oxo-hexanoyl-ACP + acyl carrier protein + CO2  (cytosol)
   Genes: g.240294.CDS.2851 and (g.240294.CDS.4368 or g.240294.CDS.2339)
   MetaNetX MNXR47554

44. 4-methyl-3-oxo-hexanoyl-ACPNADP+ oxidoreductase, EC 1.1.1.100
   4-methyl-3-oxo-hexanoyl-ACP + H+ + NADPH <-> 4-methyl-3-hydroxy-hexanoyl-ACP + NADP+  (cytosol)
   Genes: g.240294.CDS.4025 or g.240294.CDS.1577 or g.240294.CDS.4313 or g.240294.CDS.998 or g.240294.CDS.2096 or g.240294.CDS.2453 or g.240294.CDS.2718 or g.240294.CDS.4533 or g.240294.CDS.1529 or g.240294.CDS.12 or g.240294.CDS.2856
   MetaNetX MNXR27634

45. 4-methyl-3-hydroxy-hexanoyl-ACP hydro-lyase, EC 4.2.1.59
   4-methyl-3-hydroxy-hexanoyl-ACP -> 4-methyl-trans-hex-2-enoyl-ACP + H2O  (cytosol)
   MetaNetX MNXR27635

46. 4-methyl-trans-hex-2-enoyl-ACPNAD+ oxidoreductase (A-specific), EC 1.3.1.9
   4-methyl-trans-hex-2-enoyl-ACP + H+ + NADH -> 4-methyl-hexanoyl-ACP + NAD+  (cytosol)
   Genes: g.240294.CDS.3011
   MetaNetX MNXR27707

47. 4-methyl-hexanoyl-ACPmalonyl-[acyl-carrier-protein] C-acyltransferase (decarboxylating), EC 2.3.1.41
   4-methyl-hexanoyl-ACP + H+ + Malonyl-[acyl-carrier protein] -> 6-methyl-3-oxo-octanoyl-ACP + acyl carrier protein + CO2  (cytosol)
   Genes: (g.240294.CDS.2339 or g.240294.CDS.4368) and g.240294.CDS.2851
   MetaNetX MNXR47555

48. 6-methyl-3-oxo-octanoyl-ACPNADP+ oxidoreductase, EC 1.1.1.100
   6-methyl-3-oxo-octanoyl-ACP + H+ + NADPH <-> 6-methyl-3-hydroxy-octanoyl-ACP + NADP+  (cytosol)
   Genes: g.240294.CDS.4025 or g.240294.CDS.1577 or g.240294.CDS.2096 or g.240294.CDS.4313 or g.240294.CDS.998 or g.240294.CDS.2453 or g.240294.CDS.2718 or g.240294.CDS.4533 or g.240294.CDS.1529 or g.240294.CDS.12 or g.240294.CDS.2856
   MetaNetX MNXR27638

49. 6-methyl-3-hydroxy-octanoyl-ACP hydro-lyase, EC 4.2.1.59
   6-methyl-3-hydroxy-octanoyl-ACP -> 6-methyl-trans-oct-2-enoyl-ACP + H2O  (cytosol)
   MetaNetX MNXR27639

50. 6-methyl-trans-oct-2-enoyl-ACPNAD+ oxidoreductase (A-specific), EC 1.3.1.9
   6-methyl-trans-oct-2-enoyl-ACP + H+ + NADH -> 6-methyl-octanoyl-ACP + NAD+  (cytosol)
   Genes: g.240294.CDS.3011
   MetaNetX MNXR27708

51. 6-methyl-octanoyl-ACPmalonyl-[acyl-carrier-protein] C-acyltransferase (decarboxylating), EC 2.3.1.41
   6-methyl-octanoyl-ACP + H+ + Malonyl-[acyl-carrier protein] -> 8-methyl-3-oxo-decanoyl-ACP + acyl carrier protein + CO2  (cytosol)
   Genes: (g.240294.CDS.2339 or g.240294.CDS.4368) and g.240294.CDS.2851
   MetaNetX MNXR47556

52. 8-methyl-3-oxo-decanoyl-ACPNADP+ oxidoreductase, EC 1.1.1.100
   8-methyl-3-oxo-decanoyl-ACP + H+ + NADPH <-> 8-methyl-3-hydroxy-decanoyl-ACP + NADP+  (cytosol)
   Genes: g.240294.CDS.1529 or g.240294.CDS.4533 or g.240294.CDS.2856 or g.240294.CDS.12 or g.240294.CDS.1577 or g.240294.CDS.4025 or g.240294.CDS.2453 or g.240294.CDS.2718 or g.240294.CDS.4313 or g.240294.CDS.2096 or g.240294.CDS.998
   MetaNetX MNXR27642

53. 8-methyl-3-hydroxy-decanoyl-ACP hydro-lyase, EC 4.2.1.59
   8-methyl-3-hydroxy-decanoyl-ACP -> 8-methyl-trans-dec-2-enoyl-ACP + H2O  (cytosol)
   MetaNetX MNXR27643

54. 8-methyl-trans-dec-2-enoyl-ACPNAD+ oxidoreductase (A-specific), EC 1.3.1.9
   8-methyl-trans-dec-2-enoyl-ACP + H+ + NADH -> 8-methyl-decanoyl-ACP + NAD+  (cytosol)
   Genes: g.240294.CDS.3011
   MetaNetX MNXR27709

55. 8-methyl-decanoyl-ACPmalonyl-[acyl-carrier-protein] C-acyltransferase (decarboxylating), EC 2.3.1.41
   8-methyl-decanoyl-ACP + H+ + Malonyl-[acyl-carrier protein] -> 10-methyl-3-oxo-dodecanoyl-ACP + acyl carrier protein + CO2  (cytosol)
   Genes: (g.240294.CDS.4368 or g.240294.CDS.2339) and g.240294.CDS.2851
   MetaNetX MNXR47557

56. 10-methyl-3-oxo-dodecanoyl-ACPNADP+ oxidoreductase, EC 1.1.1.100
   10-methyl-3-oxo-dodecanoyl-ACP + H+ + NADPH <-> 10-methyl-3-hydroxy-dodecanoyl-ACP + NADP+  (cytosol)
   Genes: g.240294.CDS.2453 or g.240294.CDS.2718 or g.240294.CDS.4313 or g.240294.CDS.998 or g.240294.CDS.2096 or g.240294.CDS.1577 or g.240294.CDS.4025 or g.240294.CDS.2856 or g.240294.CDS.12 or g.240294.CDS.1529 or g.240294.CDS.4533
   MetaNetX MNXR27646

57. 10-methyl-3-hydroxy-dodecanoyl-ACP hydro-lyase, EC 4.2.1.59
   10-methyl-3-hydroxy-dodecanoyl-ACP -> 10-methyl-trans-dodec-2-enoyl-ACP + H2O  (cytosol)
   MetaNetX MNXR27647

58. 10-methyl-trans-dodec-2-enoyl-ACPNAD+ oxidoreductase (A-specific), EC 1.3.1.9
   10-methyl-trans-dodec-2-enoyl-ACP + H+ + NADH -> 10-methyl-dodecanoyl-ACP + NAD+  (cytosol)
   Genes: g.240294.CDS.3011
   MetaNetX MNXR27710

59. 10-methyl-dodecanoyl-ACPmalonyl-[acyl-carrier-protein] C-acyltransferase (decarboxylating), EC 2.3.1.41
   10-methyl-dodecanoyl-ACP + H+ + Malonyl-[acyl-carrier protein] -> 12-methyl-3-oxo-tetra-decanoyl-ACP + acyl carrier protein + CO2  (cytosol)
   Genes: g.240294.CDS.2851 and (g.240294.CDS.2339 or g.240294.CDS.4368)
   MetaNetX MNXR47558

60. 12-methyl-3-oxo-tetra-decanoyl-ACPNADP+ oxidoreductase, EC 1.1.1.100
   12-methyl-3-oxo-tetra-decanoyl-ACP + H+ + NADPH <-> 12-methyl-3-hydroxy-tetra-decanoyl-ACP + NADP+  (cytosol)
   Genes: g.240294.CDS.2096 or g.240294.CDS.4313 or g.240294.CDS.998 or g.240294.CDS.2453 or g.240294.CDS.2718 or g.240294.CDS.4025 or g.240294.CDS.1577 or g.240294.CDS.12 or g.240294.CDS.2856 or g.240294.CDS.4533 or g.240294.CDS.1529
   MetaNetX MNXR27650

61. 12-methyl-3-hydroxy-tetra-decanoyl-ACP hydro-lyase, EC 4.2.1.59
   12-methyl-3-hydroxy-tetra-decanoyl-ACP -> 12-methyl-trans-tetra-dec-2-enoyl-ACP + H2O  (cytosol)
   MetaNetX MNXR27651

62. 12-methyl-trans-tetra-dec-2-enoyl-ACPNAD+ oxidoreductase (A-specific), EC 1.3.1.9
   12-methyl-trans-tetra-dec-2-enoyl-ACP + H+ + NADH -> 12-methyl-tetra-decanoyl-ACP + NAD+  (cytosol)
   Genes: g.240294.CDS.3011
   MetaNetX MNXR27711

63. 12-methyl-tetra-decanoyl-ACPmalonyl-[acyl-carrier-protein] C-acyltransferase (decarboxylating), EC 2.3.1.41
   12-methyl-tetra-decanoyl-ACP + H+ + Malonyl-[acyl-carrier protein] -> 14-methyl-3-oxo-hexa-decanoyl-ACP + acyl carrier protein + CO2  (cytosol)
   Genes: (g.240294.CDS.2339 or g.240294.CDS.4368) and g.240294.CDS.2851
   MetaNetX MNXR47559

64. 14-methyl-3-oxo-hexa-decanoyl-ACPNADP+ oxidoreductase, EC 1.1.1.100
   14-methyl-3-oxo-hexa-decanoyl-ACP + H+ + NADPH <-> 14-methyl-3-hydroxy-hexa-decanoyl-ACP + NADP+  (cytosol)
   Genes: g.240294.CDS.2856 or g.240294.CDS.12 or g.240294.CDS.1529 or g.240294.CDS.4533 or g.240294.CDS.2718 or g.240294.CDS.2453 or g.240294.CDS.998 or g.240294.CDS.4313 or g.240294.CDS.2096 or g.240294.CDS.1577 or g.240294.CDS.4025
   MetaNetX MNXR27654

Subsystem: Fatty acid synthesis